Vitamin B6 metabolism in Leptotrichia hofstadii F0254
Subsystem of AGORA2 Leptotrichia hofstadii F0254, a genome-scale metabolic model of Leptotrichia hofstadii F0254, version 2.01. It holds 3 reactions and 2 genes.
Reactions are grouped by the subsystem they have in other AGORA2 strains.

reaction | equation | compartment | EC | gene rule | PMID
4HTHRS: 4-Hydroxy-L-threonine synthase | H2O + O-Phospho-4-hydroxy-L-threonine => 4-Hydroxy-L-threonine + phosphate | cytoplasm | 4.2.3.1 | GCWU000323_RS03845 | -
E4PD: Erythrose 4-phosphate dehydrogenase | D-Erythrose 4-phosphate + H2O + NAD+ <=> 4-Phospho-D-erythronate + 2 H+ + NADH | cytoplasm | 1.2.1.72 | GCWU000323_RS08120 | -
PLPS: Pyridoxine biosynthesis glutamine amidotransferase | Glyceraldehyde 3-phosphate + L-glutamine + D-ribulose 5-phosphate(2-) => L-glutamate + 3 H2O + H+ + phosphate + Pyridoxal 5-phosphate | cytoplasm | 2.4.2.- | - | -

Genes: GCWU000323_RS03845, GCWU000323_RS08120